Pathway: Nitrogen metabolism - Bacillus thuringiensis serovar kurstaki YBT-1520
KEGG pathway bthr00910
Organism: Bacillus thuringiensis serovar kurstaki YBT-1520 (Prokaryotes > Bacteria > Bacilli > Bacillus)
Projected from a reference pathway through KEGG orthologs, so not all of it need apply to this organism.
Only part of this genome's gene assignments is listed here.
Class: Metabolism > Energy metabolism

[Reactions]
  Nitrate <=> Nitrite. Nitrite + Acceptor + H2O <=> Nitrate + Reduced acceptor (R00798, EC 1.7.99.-). Catalysed by nitrate reductase / nitrite oxidoreductase, alpha subunit: narG (YBT1520_11570); nitrate reductase / nitrite oxidoreductase, beta subunit: narH (YBT1520_11575).
  Nitrite => Ammonia. Ammonia + 3 NAD+ + 2 H2O <=> Nitrite + 3 NADH + 3 H+ (R00787, EC 1.7.1.4). Catalysed by nitrite reductase [NAD(P)H] large subunit: YBT1520_11650.
  Nitrite => Ammonia. Ammonia + 3 NADP+ + 2 H2O <=> Nitrite + 3 NADPH + 3 H+ (R00789, EC 1.7.1.4). Catalysed by nitrite reductase [NAD(P)H] large subunit: YBT1520_11650.
  Nitrate => Nitrite. Nitrate + Hydroquinone <=> Nitrite + Quinone + H2O (R09497, EC 1.7.5.1). Catalysed by nitrate reductase / nitrite oxidoreductase, alpha subunit: narG; nitrate reductase / nitrite oxidoreductase, beta subunit: narH.
  Ammonia => L-Glutamine. ATP + L-Glutamate + Ammonia <=> ADP + Orthophosphate + L-Glutamine (R00253, EC 6.3.1.2). Catalysed by glutamine synthetase: YBT1520_19705.
  L-Glutamate <=> Ammonia. L-Glutamate + NAD+ + H2O <=> 2-Oxoglutarate + Ammonia + NADH + H+ (R00243, EC 1.4.1.2). Catalysed by glutamate dehydrogenase: YBT1520_08555.
  L-Glutamate <=> Ammonia. L-Glutamate + NADP+ + H2O <=> 2-Oxoglutarate + Ammonia + NADPH + H+ (R00248, EC 1.4.1.13). Catalysed by glutamate synthase (NADPH) large chain: YBT1520_02950.
  L-Glutamine => L-Glutamate. 2 L-Glutamate + NADP+ <=> L-Glutamine + 2-Oxoglutarate + NADPH + H+ (R00114, EC 1.4.1.13). Catalysed by glutamate synthase (NADPH) large chain: YBT1520_02950.
  HCO3- + Cyanate => Carbamate. Cyanate + H+ + HCO3- <=> CO2 + Carbamate (R03546, EC 4.2.1.104). Catalysed by cyanate lyase: YBT1520_30909.
  Formamide => Ammonia + Formate. Formamide + H2O <=> Formate + Ammonia (R00524, EC 3.5.1.49). Catalysed by formamidase: amiF (YBT1520_20930).
